blankName (saracardoso/Metabolic_Models): Transport reactions (part 7 of 21)
Organism: Homo sapiens
4034 reactions and 586 genes.

1042. MAR05544
   proline [cytosol] + tyrosine [extracellular] ⇌ proline [extracellular] + tyrosine [cytosol]
   Genes: SLC7A5
   Evidence: PMID 14770309, 14770310

1043. MAR05564
   proline [cytosol] + valine [extracellular] ⇌ proline [extracellular] + valine [cytosol]
   Genes: SLC7A5
   Evidence: PMID 14770309, 14770310

1044. MAR05565
   proline [cytosol] + threonine [extracellular] ⇌ proline [extracellular] + threonine [cytosol]
   Genes: SLC7A5
   Evidence: PMID 14770309, 14770310

1045. MAR05740
   Na+ [extracellular] + proline [extracellular] + serine [cytosol] → Na+ [cytosol] + proline [cytosol] + serine [extracellular]
   Genes: SLC7A6
   Evidence: PMID 14770309, 14770310

1046. MAR05527
   proline [cytosol] + tryptophan [extracellular] → proline [extracellular] + tryptophan [cytosol]
   Genes: SLC7A5 or ABCA1
   Evidence: PMID 14770309, 14770310 Closed in the default model.

1047. MAR05742
   Na+ [extracellular] + proline [extracellular] + tryptophan [cytosol] → Na+ [cytosol] + proline [cytosol] + tryptophan [extracellular]
   Genes: SLC7A6
   Evidence: PMID 14770309, 14770310

1048. MAR05641
   Na+ [extracellular] + proline [cytosol] + serine [extracellular] → Na+ [cytosol] + proline [extracellular] + serine [cytosol]
   Genes: SLC7A6 or SLC7A5
   Evidence: PMID 14770309, 14770310

1049. MAR05743
   Na+ [extracellular] + phenylalanine [cytosol] + proline [extracellular] → Na+ [cytosol] + phenylalanine [extracellular] + proline [cytosol]
   Genes: SLC7A6
   Evidence: PMID 14770309, 14770310

1050. Transport of L-Phenylalanine by Atb0 Transporter (MAR07179)
   chloride [extracellular] + 2 Na+ [extracellular] + phenylalanine [extracellular] → chloride [cytosol] + 2 Na+ [cytosol] + phenylalanine [cytosol]
   Genes: SLC6A14
   Evidence: PMID 18195088

1051. MAR05698
   Na+ [extracellular] + phenylalanine [cytosol] + tyrosine [extracellular] → Na+ [cytosol] + phenylalanine [extracellular] + tyrosine [cytosol]
   Genes: SLC7A6
   Evidence: PMID 14770309, 14770310

1052. Transport of Phenylalanine by Y+Lat1 Or Y+Lat2 with Symport of H (MAR07189)
   arginine [cytosol] + H+ [extracellular] + phenylalanine [extracellular] → arginine [extracellular] + H+ [cytosol] + phenylalanine [cytosol]
   Genes: (SLC7A6 and SLC3A2) or (SLC7A7 and SLC3A2)
   Evidence: PMID 11546643, 18195088

1053. MAR05773
   Na+ [extracellular] + phenylalanine [cytosol] + valine [extracellular] → Na+ [cytosol] + phenylalanine [extracellular] + valine [cytosol]
   Genes: SLC7A6
   Evidence: PMID 14770309, 14770310

1054. Phenylalanine Transport by B0At3 (MAR09898)
   chloride [extracellular] + Na+ [extracellular] + phenylalanine [extracellular] → chloride [cytosol] + Na+ [cytosol] + phenylalanine [cytosol]
   Genes: CLTRN and SLC6A18 Closed in the default model.

1055. MAR05788
   Na+ [extracellular] + phenylalanine [cytosol] + threonine [extracellular] → Na+ [cytosol] + phenylalanine [extracellular] + threonine [cytosol]
   Genes: SLC7A6
   Evidence: PMID 14770309, 14770310

1056. MAR05530
   threonine [cytosol] + tryptophan [extracellular] → threonine [extracellular] + tryptophan [cytosol]
   Genes: SLC7A5 or ABCA1
   Evidence: PMID 14770309, 14770310 Closed in the default model.

1057. MAR05091
   threonine [extracellular] → threonine [cytosol]
   Genes: (SLC7A8 and SLC3A2) or SLC7A2 or SLC7A5 or SLC36A1 or SLC7A10 or SLC7A1 or SLC43A1 or SLC7A7 or SLC7A3 or SLC43A2
   Evidence: PMID 12930836, 16288981, 911815, 10049700, 10574970, 11389679, 11557028, 11564694, 12824232, 14574404 Closed in the default model.

1058. MAR05547
   threonine [cytosol] + tyrosine [extracellular] → threonine [extracellular] + tyrosine [cytosol]
   Genes: SLC7A5 or SLC4A5
   Evidence: PMID 14770309, 14770310 Closed in the default model.

1059. MAR05326
   Na+ [extracellular] + threonine [extracellular] → Na+ [cytosol] + threonine [cytosol]
   Genes: SLC6A15 or SLC38A1 or SLC38A2 or SLC38A4 or SLC6A14
   Evidence: PMID 12845534, 10823827, 11452978, 15632147

1060. MAR05572
   threonine [cytosol] + valine [extracellular] ⇌ threonine [extracellular] + valine [cytosol]
   Genes: SLC7A5
   Evidence: PMID 14770309, 14770310

1061. MAR05785
   Na+ [extracellular] + serine [cytosol] + threonine [extracellular] → Na+ [cytosol] + serine [extracellular] + threonine [cytosol]
   Genes: SLC7A6 or SLC1A5 or SLC1A4
   Evidence: PMID 14770309, 14770310

1062. MAR05508
   serine [cytosol] + valine [extracellular] ⇌ serine [extracellular] + valine [cytosol]
   Genes: SLC7A5
   Evidence: PMID 14770309, 14770310

1063. MAR05636
   Na+ [extracellular] + serine [extracellular] + tryptophan [cytosol] → Na+ [cytosol] + serine [cytosol] + tryptophan [extracellular]
   Genes: SLC7A6 or SLC7A5
   Evidence: PMID 14770309, 14770310

1064. MAR05665
   Na+ [extracellular] + serine [cytosol] + tryptophan [extracellular] → Na+ [cytosol] + serine [extracellular] + tryptophan [cytosol]
   Genes: SLC7A6 or SLC7A5
   Evidence: PMID 14770309, 14770310

1065. MAR05638
   Na+ [extracellular] + serine [extracellular] + tyrosine [cytosol] → Na+ [cytosol] + serine [cytosol] + tyrosine [extracellular]
   Genes: SLC7A6 or SLC7A5
   Evidence: PMID 14770309, 14770310

1066. MAR05695
   Na+ [extracellular] + serine [cytosol] + tyrosine [extracellular] → Na+ [cytosol] + serine [extracellular] + tyrosine [cytosol]
   Genes: SLC7A6
   Evidence: PMID 14770309, 14770310

1067. MAR05643
   Na+ [extracellular] + serine [extracellular] + valine [cytosol] → Na+ [cytosol] + serine [cytosol] + valine [extracellular]
   Genes: SLC7A6 or SLC7A5
   Evidence: PMID 14770309, 14770310

1068. MAR05770
   Na+ [extracellular] + serine [cytosol] + valine [extracellular] → Na+ [cytosol] + serine [extracellular] + valine [cytosol]
   Genes: SLC7A6
   Evidence: PMID 14770309, 14770310

1069. MAR05644
   Na+ [extracellular] + serine [extracellular] + threonine [cytosol] → Na+ [cytosol] + serine [cytosol] + threonine [extracellular]
   Genes: SLC7A6 or SLC1A5 or SLC1A4
   Evidence: PMID 14770309, 14770310

1070. MAR08687
   cystine [extracellular] + serine [cytosol] → cystine [cytosol] + serine [extracellular]
   Genes: SLC7A9 and SLC7A6 and SLC3A1 Closed in the default model.

1071. MAR06374
   H+ [extracellular] + serine [extracellular] → H+ [cytosol] + serine [cytosol]
   Genes: SLC36A1 or SLC36A4 or SLC36A3 or SLC36A2
   Evidence: PMID 12748860 Closed in the default model.

1072. MAR05114
   serine [cytosol] → serine [mitochondria]
   Genes: SFXN1 or SFXN3
   Evidence: PMID 30442778 Closed in the default model.

1073. MAR04468
   serine [cytosol] → serine [peroxisome] Closed in the default model.

1074. MAR06375
   Na+ [extracellular] + serine [extracellular] → Na+ [cytosol] + serine [cytosol]
   Genes: SLC6A15 or SLC38A1 or SLC38A2 or SLC38A4 or SLC6A19 or SLC6A14
   Evidence: PMID 12845534, 10823827, 11452978, 15632147 Closed in the default model.

1075. MAR06381
   H+ [cytosol] + Na+ [extracellular] + serine [extracellular] → H+ [extracellular] + Na+ [cytosol] + serine [cytosol]
   Genes: SLC38A5 or SLC38A1 or SLC38A2 or SLC38A4 or SLC6A14
   Evidence: PMID 12845534 Closed in the default model.

1076. MAR08735
   H+ [cytosol] + 2 Na+ [extracellular] + serine [extracellular] → H+ [extracellular] + 2 Na+ [cytosol] + serine [cytosol]
   Genes: SLC38A5 Closed in the default model.

1077. MAR09600
   chloride [extracellular] + 2 Na+ [extracellular] + serine [extracellular] → chloride [cytosol] + 2 Na+ [cytosol] + serine [cytosol]
   Genes: SLC6A9 or SLC6A14 Closed in the default model.

1078. Serine Transport by B0At3 (MAR09904)
   chloride [extracellular] + Na+ [extracellular] + serine [extracellular] → chloride [cytosol] + Na+ [cytosol] + serine [cytosol]
   Genes: CLTRN and SLC6A18 Closed in the default model.

1079. MAR05787
   Na+ [extracellular] + threonine [extracellular] + tryptophan [cytosol] → Na+ [cytosol] + threonine [cytosol] + tryptophan [extracellular]
   Genes: SLC7A6
   Evidence: PMID 14770309, 14770310

1080. MAR05674
   Na+ [extracellular] + threonine [cytosol] + tryptophan [extracellular] → Na+ [cytosol] + threonine [extracellular] + tryptophan [cytosol]
   Genes: SLC7A6 or SLC7A5
   Evidence: PMID 14770309, 14770310

1081. MAR05789
   Na+ [extracellular] + threonine [extracellular] + tyrosine [cytosol] → Na+ [cytosol] + threonine [cytosol] + tyrosine [extracellular]
   Genes: SLC7A6
   Evidence: PMID 14770309, 14770310

1082. MAR05704
   Na+ [extracellular] + threonine [cytosol] + tyrosine [extracellular] → Na+ [cytosol] + threonine [extracellular] + tyrosine [cytosol]
   Genes: SLC7A6
   Evidence: PMID 14770309, 14770310

1083. MAR05792
   Na+ [extracellular] + proline [cytosol] + threonine [extracellular] → Na+ [cytosol] + proline [extracellular] + threonine [cytosol]
   Genes: SLC7A6
   Evidence: PMID 14770309, 14770310

1084. MAR05744
   Na+ [extracellular] + proline [extracellular] + tyrosine [cytosol] → Na+ [cytosol] + proline [cytosol] + tyrosine [extracellular]
   Genes: SLC7A6
   Evidence: PMID 14770309, 14770310

1085. MAR05671
   Na+ [extracellular] + proline [cytosol] + tryptophan [extracellular] → Na+ [cytosol] + proline [extracellular] + tryptophan [cytosol]
   Genes: SLC7A6 or SLC7A5
   Evidence: PMID 14770309, 14770310

1086. MAR05748
   Na+ [extracellular] + proline [extracellular] + valine [cytosol] → Na+ [cytosol] + proline [cytosol] + valine [extracellular]
   Genes: SLC7A6
   Evidence: PMID 14770309, 14770310

1087. MAR05701
   Na+ [extracellular] + proline [cytosol] + tyrosine [extracellular] → Na+ [cytosol] + proline [extracellular] + tyrosine [cytosol]
   Genes: SLC7A6
   Evidence: PMID 14770309, 14770310

1088. MAR05749
   Na+ [extracellular] + proline [extracellular] + threonine [cytosol] → Na+ [cytosol] + proline [cytosol] + threonine [extracellular]
   Genes: SLC7A6
   Evidence: PMID 14770309, 14770310

1089. MAR05777
   Na+ [extracellular] + proline [cytosol] + valine [extracellular] → Na+ [cytosol] + proline [extracellular] + valine [cytosol]
   Genes: SLC7A6
   Evidence: PMID 14770309, 14770310

1090. MAR05879
   Na+ [extracellular] + ornithine [cytosol] + proline [extracellular] → Na+ [cytosol] + ornithine [extracellular] + proline [cytosol]
   Genes: SLC7A6
   Evidence: PMID 14770309, 14770310

1091. MAR05944
   ornithine [extracellular] + tryptophan [cytosol] → ornithine [cytosol] + tryptophan [extracellular]
   Genes: SLC7A9 and SLC7A6 and SLC3A1
   Evidence: PMID 14770309, 14770310 Closed in the default model.

1092. MAR05864
   Na+ [extracellular] + ornithine [cytosol] + tyrosine [extracellular] → Na+ [cytosol] + ornithine [extracellular] + tyrosine [cytosol]
   Genes: SLC7A6
   Evidence: PMID 14770309, 14770310

1093. MAR05945
   ornithine [extracellular] + phenylalanine [cytosol] → ornithine [cytosol] + phenylalanine [extracellular]
   Genes: SLC7A9 and SLC7A6 and SLC3A1
   Evidence: PMID 14770309, 14770310 Closed in the default model.

1094. MAR05889
   Na+ [extracellular] + ornithine [cytosol] + valine [extracellular] → Na+ [cytosol] + ornithine [extracellular] + valine [cytosol]
   Genes: SLC7A6
   Evidence: PMID 14770309, 14770310

1095. MAR05946
   ornithine [extracellular] + tyrosine [cytosol] → ornithine [cytosol] + tyrosine [extracellular]
   Genes: SLC7A9 and SLC7A6 and SLC3A1
   Evidence: PMID 14770309, 14770310 Closed in the default model.

1096. MAR05894
   Na+ [extracellular] + ornithine [cytosol] + threonine [extracellular] → Na+ [cytosol] + ornithine [extracellular] + threonine [cytosol]
   Genes: SLC7A6
   Evidence: PMID 14770309, 14770310

1097. MAR05949
   ornithine [extracellular] + proline [cytosol] → ornithine [cytosol] + proline [extracellular]
   Genes: SLC7A9 and SLC7A6 and SLC3A1
   Evidence: PMID 14770309, 14770310 Closed in the default model.

1098. MAR06301
   lysine [mitochondria] + ornithine [cytosol] + H+ [inner mitochondria] → H+ [mitochondria] + lysine [cytosol] + ornithine [mitochondria]
   Genes: SLC25A15 or SLC25A2
   Evidence: PMID 14598172 Closed in the default model.

1099. MAR05887
   lysine [cytosol] + Na+ [extracellular] + valine [extracellular] → lysine [extracellular] + Na+ [cytosol] + valine [cytosol]
   Genes: SLC7A6
   Evidence: PMID 14770309, 14770310

1100. MAR05917
   lysine [extracellular] + proline [cytosol] → lysine [cytosol] + proline [extracellular]
   Genes: SLC7A9 and SLC7A6 and SLC3A1
   Evidence: PMID 14770309, 14770310 Closed in the default model.

1101. MAR05892
   lysine [cytosol] + Na+ [extracellular] + threonine [extracellular] → lysine [extracellular] + Na+ [cytosol] + threonine [cytosol]
   Genes: SLC7A6
   Evidence: PMID 14770309, 14770310

1102. MAR05919
   lysine [extracellular] + valine [cytosol] → lysine [cytosol] + valine [extracellular]
   Genes: SLC7A9 and SLC7A6 and SLC3A1
   Evidence: PMID 14770309, 14770310 Closed in the default model.

1103. MAR06302
   lysine [cytosol] + ornithine [mitochondria] + H+ [inner mitochondria] → H+ [mitochondria] + lysine [mitochondria] + ornithine [cytosol]
   Genes: SLC25A15 or SLC25A2
   Evidence: PMID 14598172 Closed in the default model.

1104. MAR06321
   H+ [cytosol] + lysine [mitochondria] → H+ [mitochondria] + lysine [cytosol]
   Genes: SLC25A15 or SLC25A2
   Evidence: PMID 14598172, 8132483 Closed in the default model.

1105. MAR08016
   lysine [cytosol] → lysine [peroxisome]

1106. MAR08918
   lysine [cytosol] → lysine [nucleus] Closed in the default model.

1107. MAR05314
   Na+ [extracellular] + valine [extracellular] → Na+ [cytosol] + valine [cytosol]
   Genes: SLC6A15 or SLC6A19 or SLC6A14
   Evidence: PMID 12930836, 17322374 Closed in the default model.

1108. MAR05089
   valine [cytosol] → valine [extracellular]
   Genes: (SLC7A8 and SLC3A2) or SLC7A2 or SLC7A5 or SLC36A1 or SLC7A1 or SLC43A1 or SLC7A7 or SLC7A3 or SLC43A2
   Evidence: PMID 12930836, 16288981, 911815, 10049700, 10574970, 11389679, 11557028, 11564694, 12824232, 14574404 Closed in the default model.

1109. MAR05529
   tryptophan [cytosol] + valine [extracellular] → tryptophan [extracellular] + valine [cytosol]
   Genes: SLC7A5 or ABCA1
   Evidence: PMID 14770309, 14770310 Closed in the default model.

1110. MAR05317
   Na+ [extracellular] + tryptophan [extracellular] → Na+ [cytosol] + tryptophan [cytosol]
   Genes: SLC6A19 or SLC6A14 Closed in the default model.

1111. MAR05080
   tryptophan [cytosol] → tryptophan [extracellular]
   Genes: (SLC7A8 and SLC3A2) or SLC7A2 or SLC7A5 or SLC16A10 or SLC36A1 or SLC7A1 or SLC43A1 or SLC7A7 or SLC7A3 or SLC43A2
   Evidence: PMID 12930836, 16288981, 911815, 10049700, 10574970, 11389679, 11557028, 11564694, 12824232, 14574404 Closed in the default model.

1112. MAR05524
   tryptophan [cytosol] + tyrosine [extracellular] ⇌ tryptophan [extracellular] + tyrosine [cytosol]
   Genes: SLC7A5
   Evidence: PMID 14770309, 14770310

1113. MAR05668
   Na+ [extracellular] + tryptophan [extracellular] + tyrosine [cytosol] → Na+ [cytosol] + tryptophan [cytosol] + tyrosine [extracellular]
   Genes: SLC7A6 or SLC7A5
   Evidence: PMID 14770309, 14770310

1114. MAR05697
   Na+ [extracellular] + tryptophan [cytosol] + tyrosine [extracellular] → Na+ [cytosol] + tryptophan [extracellular] + tyrosine [cytosol]
   Genes: SLC7A6
   Evidence: PMID 14770309, 14770310

1115. MAR05673
   Na+ [extracellular] + tryptophan [extracellular] + valine [cytosol] → Na+ [cytosol] + tryptophan [cytosol] + valine [extracellular]
   Genes: SLC7A6 or SLC7A5
   Evidence: PMID 14770309, 14770310

1116. MAR05772
   Na+ [extracellular] + tryptophan [cytosol] + valine [extracellular] → Na+ [cytosol] + tryptophan [extracellular] + valine [cytosol]
   Genes: SLC7A6
   Evidence: PMID 14770309, 14770310

1117. Transport of L-Tryptophan by Atb0 Transporter (MAR07595)
   chloride [extracellular] + 2 Na+ [extracellular] + tryptophan [extracellular] → chloride [cytosol] + 2 Na+ [cytosol] + tryptophan [cytosol]
   Genes: SLC6A14
   Evidence: PMID 18195088

1118. Transport of 3-Hydroxy-L-Kynurenine (MAR09736)
   tryptophan [cytosol] + 3-hydroxy-L-kynurenine [extracellular] ⇌ 3-hydroxy-L-kynurenine [cytosol] + tryptophan [extracellular]
   Genes: SLC7A5

1119. Tyrptophan Transport by B0At3 (MAR09907)
   chloride [extracellular] + Na+ [extracellular] + tryptophan [extracellular] → chloride [cytosol] + Na+ [cytosol] + tryptophan [cytosol]
   Genes: CLTRN and SLC6A18 Closed in the default model.

1120. MAR05546
   tyrosine [cytosol] + valine [extracellular] ⇌ tyrosine [extracellular] + valine [cytosol]
   Genes: SLC7A5
   Evidence: PMID 14770309, 14770310

1121. MAR05318
   Na+ [extracellular] + tyrosine [extracellular] → Na+ [cytosol] + tyrosine [cytosol]
   Genes: SLC6A19 or SLC6A14 Closed in the default model.

1122. MAR05074
   tyrosine [cytosol] → tyrosine [extracellular]
   Genes: (SLC7A8 and SLC3A2) or SLC7A2 or SLC7A5 or SLC16A10 or SLC36A1 or SLC7A1 or SLC43A1 or SLC7A7 or SLC7A3 or SLC43A2
   Evidence: PMID 12930836, 16288981, 911815, 10049700, 10574970, 11389679, 11557028, 11564694, 12824232, 14574404 Closed in the default model.

1123. MAR05703
   Na+ [extracellular] + tyrosine [extracellular] + valine [cytosol] → Na+ [cytosol] + tyrosine [cytosol] + valine [extracellular]
   Genes: SLC7A6
   Evidence: PMID 14770309, 14770310

1124. MAR05774
   Na+ [extracellular] + tyrosine [cytosol] + valine [extracellular] → Na+ [cytosol] + tyrosine [extracellular] + valine [cytosol]
   Genes: SLC7A6
   Evidence: PMID 14770309, 14770310

1125. Transport of L-Tyrosine by Atb0 Transporter (MAR07657)
   chloride [extracellular] + 2 Na+ [extracellular] + tyrosine [extracellular] → chloride [cytosol] + 2 Na+ [cytosol] + tyrosine [cytosol]
   Genes: SLC6A14
   Evidence: PMID 18195088

1126. MAR05099
   tyrosine [cytosol] + H+ [inner mitochondria] → H+ [mitochondria] + tyrosine [mitochondria]
   Evidence: PMID 12930836, 16288981, 911815, 10049700, 10574970, 11389679, 11557028, 11564694, 12824232, 14574404

1127. Vesicular Transport (MAR02299)
   tyrosine [cytosol] → tyrosine [mitochondria]
   Evidence: PMID 10049700, 10574970, 11389679, 11557028, 11564694, 12824232, 12930836, 14574404, 16288981, 911815 Closed in the default model.

1128. Tyrosine Transport by B0At3 (MAR09908)
   chloride [extracellular] + Na+ [extracellular] + tyrosine [extracellular] → chloride [cytosol] + Na+ [cytosol] + tyrosine [cytosol]
   Genes: CLTRN and SLC6A18 Closed in the default model.

1129. MAR05794
   Na+ [extracellular] + threonine [extracellular] + valine [cytosol] → Na+ [cytosol] + threonine [cytosol] + valine [extracellular]
   Genes: SLC7A6
   Evidence: PMID 14770309, 14770310

1130. MAR05779
   Na+ [extracellular] + threonine [cytosol] + valine [extracellular] → Na+ [cytosol] + threonine [extracellular] + valine [cytosol]
   Genes: SLC7A6
   Evidence: PMID 14770309, 14770310

1131. Transport of L-Threonine by Atb0 Transporter (MAR07593)
   chloride [extracellular] + 2 Na+ [extracellular] + threonine [extracellular] → chloride [cytosol] + 2 Na+ [cytosol] + threonine [cytosol]
   Genes: SLC6A14
   Evidence: PMID 18195088

1132. MAR05920
   lysine [extracellular] + threonine [cytosol] → lysine [cytosol] + threonine [extracellular]
   Genes: SLC7A9 and SLC7A6 and SLC3A1
   Evidence: PMID 14770309, 14770310 Closed in the default model.

1133. MAR05952
   ornithine [extracellular] + threonine [cytosol] → ornithine [cytosol] + threonine [extracellular]
   Genes: SLC7A9 and SLC7A6 and SLC3A1
   Evidence: PMID 14770309, 14770310 Closed in the default model.

1134. MAR05117
   threonine [cytosol] → threonine [mitochondria]
   Evidence: PMID 911815, 12930836, 16288981 Closed in the default model.

1135. MAR05951
   ornithine [extracellular] + valine [cytosol] → ornithine [cytosol] + valine [extracellular]
   Genes: SLC7A9 and SLC7A6 and SLC3A1
   Evidence: PMID 14770309, 14770310 Closed in the default model.

1136. MAR09598
   chloride [extracellular] + 2 Na+ [extracellular] + valine [extracellular] → chloride [cytosol] + 2 Na+ [cytosol] + valine [cytosol]
   Genes: SLC6A9 or SLC6A14 Closed in the default model.

1137. MAR05118
   valine [cytosol] + H+ [inner mitochondria] → H+ [mitochondria] + valine [mitochondria] Closed in the default model.

1138. Valine Reversible Mitochondrial Transport (MAR01821)
   valine [cytosol] → valine [mitochondria]
   Evidence: PMID 11004451 Closed in the default model.

1139. Valine Transport by B0At3 (MAR09909)
   chloride [extracellular] + Na+ [extracellular] + valine [extracellular] → chloride [cytosol] + Na+ [cytosol] + valine [cytosol]
   Genes: CLTRN and SLC6A18 Closed in the default model.

1140. MAR08917
   lysine [extracellular] + Na+ [extracellular] → lysine [cytosol] + Na+ [cytosol]
   Genes: SLC22A5 or SLC6A14 Closed in the default model.

1141. MAR09596
   chloride [extracellular] + lysine [extracellular] + 2 Na+ [extracellular] → chloride [cytosol] + lysine [cytosol] + 2 Na+ [cytosol]
   Genes: SLC6A9 or SLC6A14 Closed in the default model.

1142. MAR06373
   H+ [extracellular] + proline [extracellular] → H+ [cytosol] + proline [cytosol]
   Genes: SLC36A1 or SLC36A4 or SLC36A3 or SLC36A2
   Evidence: PMID 12748860 Closed in the default model.

1143. MAR04963
   glutamate [mitochondria] + proline [cytosol] → glutamate [cytosol] + proline [mitochondria]
   Evidence: PMID 11004451, 8898903 Closed in the default model.

1144. MAR04931
   cystine [extracellular] + glutamate [cytosol] → cystine [cytosol] + glutamate [extracellular]
   Genes: SLC7A11 and SLC3A2
   Evidence: PMID 14770309, 14770310

1145. MAR04932
   glutamate [extracellular] + H+ [extracellular] + K+ [cytosol] + 3 Na+ [extracellular] → glutamate [cytosol] + H+ [cytosol] + K+ [extracellular] + 3 Na+ [cytosol]
   Genes: SLC1A3 or SLC1A6 or SLC1A1 or SLC1A2 or SLC1A7
   Evidence: PMID 14530974 Closed in the default model.

1146. MAR05332
   ATP [cytosol] + glutamate [cytosol] + H2O [cytosol] → ADP [cytosol] + glutamate [extracellular] + H+ [cytosol] + Pi [cytosol]
   Genes: SLC17A6 or SLC17A7 or SLC17A8 Closed in the default model.

1147. MAR05330
   glutamate [extracellular] + Na+ [extracellular] → glutamate [cytosol] + Na+ [cytosol]
   Genes: SLC1A3 or SLC1A6 or SLC1A1 or SLC1A2 or SLC1A7 or SLC6A19 or SLC25A20
   Evidence: PMID 10823827 Closed in the default model.

1148. MAR03825
   aspartate [mitochondria] + glutamate [cytosol] + H+ [inner mitochondria] → aspartate [cytosol] + glutamate [mitochondria] + H+ [mitochondria]
   Genes: SLC25A13 or SLC25A12
   Evidence: PMID 14598172, 18406340 Closed in the default model.

1149. MAR09737
   aspartate [cytosol] → aspartate [extracellular] Closed in the default model.

1150. MAR05328
   aspartate [extracellular] + Na+ [extracellular] → aspartate [cytosol] + Na+ [cytosol]
   Genes: SLC1A3 or SLC1A6 or SLC1A1 or SLC1A2 or SLC25A20
   Evidence: PMID 10823827 Closed in the default model.

1151. MAR03863
   3-sulfinoalanine [cytosol] + aspartate [mitochondria] ⇌ 3-sulfinoalanine [mitochondria] + aspartate [cytosol]
   Genes: SLC25A13 or SLC25A12

1152. MAR03864
   3-sulfinoalanine [mitochondria] + glutamate [cytosol] + H+ [inner mitochondria] → 3-sulfinoalanine [cytosol] + glutamate [mitochondria] + H+ [mitochondria]
   Genes: SLC25A13 or SLC25A12 Closed in the default model.

1153. MAR05447
   aspartate [extracellular] + H+ [extracellular] + K+ [cytosol] + 3 Na+ [extracellular] → aspartate [cytosol] + H+ [cytosol] + K+ [extracellular] + 3 Na+ [cytosol]
   Genes: SLC1A3 or SLC1A6 or SLC1A1 or SLC1A2 or SLC1A7
   Evidence: PMID 14530974 Closed in the default model.

1154. Aspartate Intake by System Asct-1 Transporter (MAR07811)
   aspartate [extracellular] + Na+ [extracellular] + proline [cytosol] → aspartate [cytosol] + Na+ [cytosol] + proline [extracellular]
   Genes: SLC1A4
   Evidence: PMID 14502423, 11824937

1155. MAR08938
   2 Na+ [extracellular] + proline [extracellular] → 2 Na+ [cytosol] + proline [cytosol]
   Genes: SLC6A7 Closed in the default model.

1156. MAR05125
   proline [cytosol] + H+ [inner mitochondria] → H+ [mitochondria] + proline [mitochondria]
   Evidence: PMID 11004451 Closed in the default model.

1157. MAR05126
   proline [mitochondria] + H+ [inner mitochondria] → H+ [mitochondria] + proline [cytosol] Closed in the default model.

1158. Transport of L-Proline   via Proton Symport, Reversible, Lysosomal (MAR01650), EC 1.14.11.2
   H+ [lysosome] + proline [lysosome] ⇌ H+ [cytosol] + proline [cytosol]
   Genes: SLC36A1
   Evidence: PMID 11390972, 11959859

1159. Transport of L-Proline, Mitochondrial (MAR01654), EC 1.5.99.8
   proline [cytosol] → proline [mitochondria] Closed in the default model.

1160. Glutamate Intake by System Asct-1 Transporter (MAR08972)
   glutamate [extracellular] + Na+ [extracellular] + proline [cytosol] → glutamate [cytosol] + Na+ [cytosol] + proline [extracellular]
   Genes: SLC1A4
   Evidence: PMID 14502423, 11824937

1161. MAR05122
   glutamate [cytosol] + H+ [cytosol] → glutamate [mitochondria] + H+ [mitochondria]
   Genes: SLC25A22 or SLC25A18
   Evidence: PMID 14598172, 8132483 Closed in the default model.

1162. MAR08888
   glutamate [cytosol] → glutamate [endoplasmic reticulum] Closed in the default model.

1163. Orotate-Glutamate Antiport (MAR09031), EC 3.1.1.31
   glutamate [cytosol] + orotate [extracellular] ⇌ glutamate [extracellular] + orotate [cytosol]
   Genes: SLC22A7

1164. Glutamate Transport by B0At3 (MAR09888)
   chloride [extracellular] + glutamate [extracellular] + Na+ [extracellular] → chloride [cytosol] + glutamate [cytosol] + Na+ [cytosol]
   Genes: CLTRN and SLC6A18 Closed in the default model.

1165. MAR04875
   orotate [cytosol] → orotate [extracellular]
   Evidence: PMID 7419607 Closed in the default model.

1166. Orotate Transporter (MAR11315)
   H+ [extracellular] + orotate [extracellular] → H+ [cytosol] + orotate [cytosol]
   Evidence: PMID 21749716 Closed in the default model.

1167. MAR09617
   chloride [extracellular] + Na+ [extracellular] + proline [extracellular] → chloride [cytosol] + Na+ [cytosol] + proline [cytosol]
   Genes: SLC6A7 Closed in the default model.

1168. Transport of L-Proline by the Apical Imino Amino Acid Transporters (MAR07194)
   chloride [extracellular] + 2 Na+ [extracellular] + proline [extracellular] → chloride [cytosol] + 2 Na+ [cytosol] + proline [cytosol]
   Genes: CLTRN and SLC6A20
   Evidence: PMID 19657969, 15632147, 18195088, 18400692 Closed in the default model.

1169. MAR05105
   H+ [cytosol] + ornithine [mitochondria] → H+ [mitochondria] + ornithine [cytosol]
   Genes: SLC25A15 or SLC25A2
   Evidence: PMID 14598172, 8132483 Closed in the default model.

1170. Mitochondrial Carrier (Mc) Tcdb:2.A.29.19.1 (MAR02271)
   citrulline [cytosol] + ornithine [mitochondria] → citrulline [mitochondria] + ornithine [cytosol]
   Genes: SLC25A2
   Evidence: PMID 14770309, 14770310 Closed in the default model.

1171. MAR05953
   homoserine [cytosol] + ornithine [extracellular] → homoserine [extracellular] + ornithine [cytosol]
   Genes: SLC7A9 and SLC7A6 and SLC3A1
   Evidence: PMID 14770309, 14770310 Closed in the default model.

1172. MAR05115
   phenylalanine [cytosol] + H+ [inner mitochondria] → H+ [mitochondria] + phenylalanine [mitochondria]

1173. MAR05116
   phenylalanine [mitochondria] + H+ [inner mitochondria] → H+ [mitochondria] + phenylalanine [cytosol] Closed in the default model.

1174. Transport of L-Kynurenine (MAR09402)
   phenylalanine [cytosol] + kynurenine [extracellular] → kynurenine [cytosol] + phenylalanine [extracellular]
   Genes: SLC7A8 Closed in the default model.

1175. Transport of L-Kynurenine (MAR09274)
   kynurenine [extracellular] ⇌ kynurenine [cytosol]
   Genes: SLC43A1 or SLC43A2

1176. Hydrolysis of Leucylleucine (MAR07149)
   H2O + Leucylleucine ⇌ 2 leucine  (cytosol)
   Genes: LAP3
   Evidence: PMID 1908238, 1931152

1177. Transport of L-Kynurenine (MAR09403), EC 5.1.3.1
   leucine [cytosol] + kynurenine [extracellular] → kynurenine [cytosol] + leucine [extracellular]
   Genes: SLC43A1 Closed in the default model.

1178. MAR05107
   isoleucine [cytosol] + H+ [inner mitochondria] → H+ [mitochondria] + isoleucine [mitochondria] Closed in the default model.

1179. Transport of Isoleucine, Mitochondrial (MAR01464), EC 1.1.1.42
   isoleucine [cytosol] → isoleucine [mitochondria]
   Evidence: PMID 11004451 Closed in the default model.

1180. MAR06325
   histidine [cytosol] + H+ [inner mitochondria] → H+ [mitochondria] + histidine [mitochondria]
   Genes: SLC25A2 Closed in the default model.

1181. MAR06326
   histidine [mitochondria] + H+ [inner mitochondria] → H+ [mitochondria] + histidine [cytosol]
   Genes: SLC25A2
   Evidence: PMID 14598172, 8132483 Closed in the default model.

1182. MAR09593
   chloride [extracellular] + histidine [extracellular] + 2 Na+ [extracellular] → chloride [cytosol] + histidine [cytosol] + 2 Na+ [cytosol]
   Genes: SLC6A9 or SLC6A14 Closed in the default model.

1183. MAR06380
   glutamine [extracellular] + H+ [cytosol] + Na+ [extracellular] → glutamine [cytosol] + H+ [extracellular] + Na+ [cytosol]
   Genes: SLC38A5 or SLC38A1 or SLC38A2 or SLC38A4 or SLC6A14
   Evidence: PMID 12845534 Closed in the default model.

1184. Transport of L-Glutamine by Atb0 Transporter (MAR06896)
   chloride [extracellular] + glutamine [extracellular] + 2 Na+ [extracellular] → chloride [cytosol] + glutamine [cytosol] + 2 Na+ [cytosol]
   Genes: SLC6A14
   Evidence: PMID 18195088

1185. Glutamine Transport by B0At3 (MAR09887)
   chloride [extracellular] + glutamine [extracellular] + Na+ [extracellular] → chloride [cytosol] + glutamine [cytosol] + Na+ [cytosol]
   Genes: CLTRN and SLC6A18 Closed in the default model.

1186. MAR06377
   cysteine [extracellular] + Na+ [extracellular] → cysteine [cytosol] + Na+ [cytosol]
   Genes: SLC6A15 or SLC1A5 or SLC1A4 or SLC38A4 or SLC6A19 or SLC6A14
   Evidence: PMID 12845534, 10823827, 11452978, 15632147 Closed in the default model.

1187. MAR09599
   chloride [extracellular] + cysteine [extracellular] + 2 Na+ [extracellular] → chloride [cytosol] + cysteine [cytosol] + 2 Na+ [cytosol]
   Genes: SLC6A9 or SLC6A14 Closed in the default model.

1188. Transport of L-Cysteine with Symport of Sodium And Antiport of Proton by Snat5 Transporter (MAR06887)
   cysteine [extracellular] + H+ [cytosol] + Na+ [extracellular] → cysteine [cytosol] + H+ [extracellular] + Na+ [cytosol]
   Genes: SLC38A5
   Evidence: PMID 12845534, 4652039, 18195088 Closed in the default model.

1189. Cysteine Transport by B0At3 (MAR09876)
   chloride [extracellular] + cysteine [extracellular] + Na+ [extracellular] → chloride [cytosol] + cysteine [cytosol] + Na+ [cytosol]
   Genes: CLTRN and SLC6A18 Closed in the default model.

1190. Diffusion of Putriscine into the Endothelial Cells (MAR08989)
   putrescine [extracellular] → putrescine [cytosol]
   Evidence: PMID 9505881, 11564949 Closed in the default model.

1191. MAR04959
   putrescine [cytosol] → putrescine [mitochondria]
   Evidence: PMID 1526979 Closed in the default model.

1192. Transport of Hydroxy-Proline (MAR07753)
   alanine [extracellular] + Na+ [extracellular] + trans-4-hydroxy-L-proline [cytosol] → alanine [cytosol] + Na+ [cytosol] + trans-4-hydroxy-L-proline [extracellular]
   Genes: SLC1A4
   Evidence: PMID 14502423, 17475673

1193. Transport of L-Oh-Proline by the Apical Imino Amino Acid Transporters in Kidney And Intestine (MAR06860)
   chloride [extracellular] + 2 Na+ [extracellular] + trans-4-hydroxy-L-proline [extracellular] → chloride [cytosol] + 2 Na+ [cytosol] + trans-4-hydroxy-L-proline [cytosol]
   Genes: CLTRN and SLC6A20
   Evidence: PMID 19657969, 15632147, 18195088, 18400692, 19184091

1194. Transport of Trans-4-Hydroxy-L-Proline (MAR09002)
   trans-4-hydroxy-L-proline [extracellular] ⇌ trans-4-hydroxy-L-proline [mitochondria]

1195. Alanine Transport by B0At3 (MAR09869)
   alanine [extracellular] + chloride [extracellular] + Na+ [extracellular] → alanine [cytosol] + chloride [cytosol] + Na+ [cytosol]
   Genes: CLTRN and SLC6A18 Closed in the default model.

1196. MAR09601
   beta-alanine [extracellular] + chloride [extracellular] + 2 Na+ [extracellular] → beta-alanine [cytosol] + chloride [cytosol] + 2 Na+ [cytosol]
   Genes: SLC6A6 or SLC6A9 or SLC6A14 Closed in the default model.

1197. MAR07736
   ATP [cytosol] + 3 beta-alanine [cytosol] + H2O [cytosol] → ADP [cytosol] + 3 beta-alanine [extracellular] + H+ [cytosol] + Pi [cytosol]
   Genes: SLC32A1

1198. MAR04952
   beta-alanine [extracellular] → beta-alanine [cytosol]
   Evidence: PMID 10721894, 11787643, 12269802, 12504794, 16955229, 17401668, 18599538, 3132542, 487087, 551321, 6418146, 7731061, 8010975, 8382624, 8654117, 8899554, 911815, 917262 Closed in the default model.

1199. MAR04953
   beta-alanine [cytosol] ⇌ beta-alanine [mitochondria]
   Evidence: PMID 10721894, 11787643, 12269802, 12504794, 16955229, 17401668, 18599538, 3132542, 487087, 551321, 6418146, 7731061, 8010975, 8382624, 8654117, 8899554, 911815, 917262

1200. B-Alanine Secretion via Secretory Vesicle (ATP Driven) (MAR00087), EC 2.3.1.65
   ATP [cytosol] + beta-alanine [cytosol] + H2O [cytosol] → ADP [cytosol] + beta-alanine [extracellular] + H+ [cytosol] + Pi [cytosol]
   Genes: SLC32A1
   Evidence: PMID 12750892, 15383652 Closed in the default model.

1201. MAR09602
   beta-alanine [extracellular] + 2 chloride [extracellular] + 3 Na+ [extracellular] → beta-alanine [cytosol] + 2 chloride [cytosol] + 3 Na+ [cytosol]
   Genes: SLC6A12 Closed in the default model.

1202. Transport of Beta Alanine by Pat1 in Renal And Intestinal Cells (MAR06866)
   beta-alanine [extracellular] + H+ [extracellular] → beta-alanine [cytosol] + H+ [cytosol]
   Genes: SLC36A1
   Evidence: PMID 17123464, 18400692, 11390972, 15345686, 18195088 Closed in the default model.

1203. MAR09603
   betaine [extracellular] + 2 chloride [extracellular] + 3 Na+ [extracellular] → betaine [cytosol] + 2 chloride [cytosol] + 3 Na+ [cytosol]
   Genes: SLC6A12 Closed in the default model.

1204. MAR09604
   4-aminobutyrate [extracellular] + 2 chloride [extracellular] + 3 Na+ [extracellular] → 4-aminobutyrate [cytosol] + 2 chloride [cytosol] + 3 Na+ [cytosol]
   Genes: SLC6A12 Closed in the default model.

1205. MAR07738
   3 4-aminobutyrate [cytosol] + ATP [cytosol] + H2O [cytosol] → 3 4-aminobutyrate [extracellular] + ADP [cytosol] + H+ [cytosol] + Pi [cytosol]
   Genes: SLC32A1

1206. MAR04691
   4-aminobutyrate [extracellular] + 2 Na+ [extracellular] → 4-aminobutyrate [cytosol] + 2 Na+ [cytosol]
   Genes: SLC6A13 or SLC6A12 or SLC6A11 or SLC6A1 Closed in the default model.

1207. MAR04692
   4-aminobutyrate [cytosol] ⇌ 4-aminobutyrate [mitochondria]

1208. GABA Secretion via Secretory Vesicle (ATP Driven) (MAR01314)
   4-aminobutyrate [cytosol] + ATP [cytosol] + H2O [cytosol] → 4-aminobutyrate [extracellular] + ADP [cytosol] + H+ [cytosol] + Pi [cytosol]
   Genes: SLC32A1
   Evidence: PMID 12750892, 15383652 Closed in the default model.

1209. MAR08354
   4-aminobutyrate [extracellular] + H+ [extracellular] → 4-aminobutyrate [cytosol] + H+ [cytosol]
   Genes: SLC36A1 Closed in the default model.

1210. MAR09613
   4-aminobutyrate [extracellular] + chloride [extracellular] + 2 Na+ [extracellular] → 4-aminobutyrate [cytosol] + chloride [cytosol] + 2 Na+ [cytosol]
   Genes: SLC6A13 or SLC6A11 or SLC6A1 Closed in the default model.

1211. GABA Transport by Bgt (MAR09886)
   4-aminobutyrate [extracellular] + chloride [extracellular] + Na+ [extracellular] → 4-aminobutyrate [cytosol] + chloride [cytosol] + Na+ [cytosol]
   Genes: SLC6A12 Closed in the default model.

1212. MAR09620
   chloride [extracellular] + choline [extracellular] + Na+ [extracellular] → chloride [cytosol] + choline [cytosol] + Na+ [cytosol]
   Genes: SLC5A7 Closed in the default model.

1213. MAR04954
   choline [cytosol] ⇌ choline [extracellular]
   Genes: SLC44A1 or SLC22A2 or SLC44A2 or SLC44A5 or SLC44A3 or SLC22A1 or SLC22A5 or SLC44A4
   Evidence: PMID 16636297, 18632827, 8707261

1214. MAR07734
   choline [extracellular] + Na+ [extracellular] → choline [cytosol] + Na+ [cytosol]
   Genes: SLC5A7 Closed in the default model.

1215. MAR08657
   choline [cytosol] → choline [mitochondria] Closed in the default model.

1216. MAR08361
   choline [cytosol] → choline [nucleus] Closed in the default model.

1217. MAR08524
   choline [cytosol] → choline [Golgi apparatus] Closed in the default model.

1218. MAR08526
   choline [cytosol] → choline [endoplasmic reticulum] Closed in the default model.

1219. Chloride Transport via Hydroxide Antiport (2:1) (MAR00126), EC 2.7.3.2
   2 chloride [extracellular] + H2O [cytosol] → 2 chloride [cytosol] + H2O [extracellular]
   Genes: SLC26A6
   Evidence: PMID 12759755 Closed in the default model.

1220. Neurotransmitter:Sodium Symporter (Nss) Tcdb:2.A.22.3.3 (MAR02388), EC 2.3.1.86
   chloride [extracellular] + Na+ [extracellular] + taurine [extracellular] → chloride [cytosol] + Na+ [cytosol] + taurine [cytosol]
   Genes: SLC6A6
   Evidence: PMID 12719981 Closed in the default model.

1221. MAR04986
   taurine [cytosol] → taurine [peroxisome]
   Genes: SLC6A6 Closed in the default model.

1222. MAR05452
   Na+ [cytosol] + taurine [cytosol] → Na+ [peroxisome] + taurine [peroxisome]
   Genes: SLC6A6 Closed in the default model.

1223. Secretion of Taurine (MAR08995)
   taurine [cytosol] → taurine [extracellular]
   Evidence: PMID 14992263

1224. MAR05451
   2 Na+ [extracellular] + taurine [extracellular] → 2 Na+ [cytosol] + taurine [cytosol]
   Genes: SLC6A6 Closed in the default model.